Biosynthesis of secondary metabolites - Faecalibacterium duncaniae A2165 (part 1 of 2)
KEGG pathway fpra01110
Organism: Faecalibacterium duncaniae A2165 (Prokaryotes > Bacteria > Clostridia > Faecalibacterium)
The steps and any description are KEGG's general ones. This genome's genes are matched to them by orthology.
Class: Pathway map

[Valine/isoleucine biosynthesis, pyruvate => valine / 2-oxobutanoate => isoleucine (module M00019, complete in this genome)]
(1) Pyruvate <=> (S)-2-Acetolactate. (S)-2-Acetolactate + CO2 <=> 2 Pyruvate (R00226, EC 2.2.1.6). Catalysed by acetolactate synthase I/II/III large subunit: ilvB (CG447_06305); acetolactate synthase I/III small subunit: CG447_06300.
(2) (S)-2-Acetolactate <=> 3-Hydroxy-3-methyl-2-oxobutanoic acid (R05071, EC 1.1.1.86). Catalysed by ketol-acid reductoisomerase: CG447_06295.
(3) 3-Hydroxy-3-methyl-2-oxobutanoic acid <=> (R)-2,3-Dihydroxy-3-methylbutanoate. (R)-2,3-Dihydroxy-3-methylbutanoate + NADP+ <=> 3-Hydroxy-3-methyl-2-oxobutanoic acid + NADPH + H+ (R04440, EC 1.1.1.86). Catalysed by ketol-acid reductoisomerase: CG447_06295.
  Alternative to steps 2-3: (S)-2-Acetolactate => (R)-2,3-Dihydroxy-3-methylbutanoate. (R)-2,3-Dihydroxy-3-methylbutanoate + NADP+ <=> (S)-2-Acetolactate + NADPH + H+ (R04439, EC 1.1.1.86). Catalysed by ketol-acid reductoisomerase: CG447_06295.
(4) (R)-2,3-Dihydroxy-3-methylbutanoate <=> 3-Methyl-2-oxobutanoic acid. (R)-2,3-Dihydroxy-3-methylbutanoate <=> 3-Methyl-2-oxobutanoic acid + H2O (R04441, EC 4.2.1.9). Catalysed by dihydroxy-acid dehydratase: ilvD (CG447_06290).
(5) 3-Methyl-2-oxobutanoic acid <=> L-Valine. L-Valine + 2-Oxoglutarate <=> 3-Methyl-2-oxobutanoic acid + L-Glutamate (R01214, EC 2.6.1.42). Catalysed by branched-chain amino acid aminotransferase: CG447_08665.
(6) New starting compound: 2-Oxobutanoate <=> (S)-2-Aceto-2-hydroxybutanoate. Pyruvate + 2-Oxobutanoate <=> (S)-2-Aceto-2-hydroxybutanoate + CO2 (R08648, EC 2.2.1.6). Catalysed by acetolactate synthase I/II/III large subunit: ilvB; acetolactate synthase I/III small subunit: CG447_06300.
(7) (S)-2-Aceto-2-hydroxybutanoate <=> (R)-3-Hydroxy-3-methyl-2-oxopentanoate (R05069, EC 1.1.1.86). Catalysed by ketol-acid reductoisomerase: CG447_06295.
(8) (R)-3-Hydroxy-3-methyl-2-oxopentanoate <=> (R)-2,3-Dihydroxy-3-methylpentanoate. (R)-2,3-Dihydroxy-3-methylpentanoate + NADP+ <=> (R)-3-Hydroxy-3-methyl-2-oxopentanoate + NADPH + H+ (R05068, EC 1.1.1.86). Catalysed by ketol-acid reductoisomerase: CG447_06295.
(9) (R)-2,3-Dihydroxy-3-methylpentanoate <=> (S)-3-Methyl-2-oxopentanoic acid. (R)-2,3-Dihydroxy-3-methylpentanoate <=> (S)-3-Methyl-2-oxopentanoic acid + H2O (R05070, EC 4.2.1.9). Catalysed by dihydroxy-acid dehydratase: ilvD.
(10) (S)-3-Methyl-2-oxopentanoic acid <=> L-Isoleucine. L-Isoleucine + 2-Oxoglutarate <=> (S)-3-Methyl-2-oxopentanoic acid + L-Glutamate (R02199, EC 2.6.1.42). Catalysed by branched-chain amino acid aminotransferase: CG447_08665.

[Histidine biosynthesis, PRPP => histidine (module M00026, complete in this genome)]
(1) 5-Phospho-alpha-D-ribose 1-diphosphate <=> 1-(5-Phospho-D-ribosyl)-ATP. 1-(5-Phospho-D-ribosyl)-ATP + Diphosphate <=> ATP + 5-Phospho-alpha-D-ribose 1-diphosphate (R01071, EC 2.4.2.17). Catalysed by ATP phosphoribosyltransferase: CG447_06760.
(2) 1-(5-Phospho-D-ribosyl)-ATP <=> Phosphoribosyl-AMP. 1-(5-Phospho-D-ribosyl)-ATP + H2O <=> Phosphoribosyl-AMP + Diphosphate (R04035, EC 3.6.1.31). Catalysed by phosphoribosyl-AMP cyclohydrolase / phosphoribosyl-ATP pyrophosphohydrolase: CG447_06725.
(3) Phosphoribosyl-AMP <=> 5-(5-Phospho-D-ribosylaminoformimino)-1-(5-phosphoribosyl)-imidazole-4-carboxamide. Phosphoribosyl-AMP + H2O <=> 5-(5-Phospho-D-ribosylaminoformimino)-1-(5-phosphoribosyl)-imidazole-4-carboxamide (R04037, EC 3.5.4.19). Catalysed by phosphoribosyl-AMP cyclohydrolase / phosphoribosyl-ATP pyrophosphohydrolase: CG447_06725.
(4) 5-(5-Phospho-D-ribosylaminoformimino)-1-(5-phosphoribosyl)-imidazole-4-carboxamide <=> N-(5'-Phospho-D-1'-ribulosylformimino)-5-amino-1-(5''-phospho-D-ribosyl)-4-imidazolecarboxamide (R04640, EC 5.3.1.16). Catalysed by phosphoribosylformimino-5-aminoimidazole carboxamide ribotide isomerase: hisA (CG447_06735).
(5) N-(5'-Phospho-D-1'-ribulosylformimino)-5-amino-1-(5''-phospho-D-ribosyl)-4-imidazolecarboxamide <=> D-erythro-1-(Imidazol-4-yl)glycerol 3-phosphate. N-(5'-Phospho-D-1'-ribulosylformimino)-5-amino-1-(5''-phospho-D-ribosyl)-4-imidazolecarboxamide + L-Glutamine <=> D-erythro-1-(Imidazol-4-yl)glycerol 3-phosphate + 1-(5'-Phosphoribosyl)-5-amino-4-imidazolecarboxamide + L-Glutamate (R04558, EC 4.3.2.10). Catalysed by imidazole glycerol-phosphate synthase subunit HisF: CG447_06730; imidazole glycerol-phosphate synthase subunit HisH: hisH (CG447_06740).
(6) D-erythro-1-(Imidazol-4-yl)glycerol 3-phosphate <=> 3-(Imidazol-4-yl)-2-oxopropyl phosphate. D-erythro-1-(Imidazol-4-yl)glycerol 3-phosphate <=> 3-(Imidazol-4-yl)-2-oxopropyl phosphate + H2O (R03457, EC 4.2.1.19). Catalysed by imidazoleglycerol-phosphate dehydratase: CG447_06745.
(7) 3-(Imidazol-4-yl)-2-oxopropyl phosphate <=> L-Histidinol phosphate. L-Histidinol phosphate + 2-Oxoglutarate <=> 3-(Imidazol-4-yl)-2-oxopropyl phosphate + L-Glutamate (R03243, EC 2.6.1.9). Catalysed by histidinol-phosphate aminotransferase: CG447_06750.
(8) L-Histidinol phosphate <=> L-Histidinol. L-Histidinol phosphate + H2O <=> L-Histidinol + Orthophosphate (R03013, EC 3.1.3.15). Catalysed by histidinol-phosphatase (PHP family): CG447_06720.
(9) L-Histidinol <=> L-Histidinal. L-Histidinol + NAD+ <=> L-Histidinal + NADH + H+ (R03012, EC 1.1.1.23). Catalysed by histidinol dehydrogenase: hisD (CG447_06755).
(10) L-Histidinal <=> L-Histidine. L-Histidinal + H2O + NAD+ <=> L-Histidine + NADH + H+ (R01163, EC 1.1.1.23). Catalysed by histidinol dehydrogenase: hisD.

[Lysine biosynthesis, DAP aminotransferase pathway, aspartate => lysine (module M00527, complete in this genome)]
(1) L-Aspartate <=> 4-Phospho-L-aspartate. ATP + L-Aspartate <=> ADP + 4-Phospho-L-aspartate (R00480, EC 2.7.2.4). Catalysed by aspartate kinase: CG447_02560.
(2) 4-Phospho-L-aspartate <=> L-Aspartate 4-semialdehyde. L-Aspartate 4-semialdehyde + Orthophosphate + NADP+ <=> 4-Phospho-L-aspartate + NADPH + H+ (R02291, EC 1.2.1.11). Catalysed by aspartate-semialdehyde dehydrogenase: asd (CG447_01310).
(3) L-Aspartate 4-semialdehyde <=> (2S,4S)-4-Hydroxy-2,3,4,5-tetrahydrodipicolinate. L-Aspartate 4-semialdehyde + Pyruvate <=> (2S,4S)-4-Hydroxy-2,3,4,5-tetrahydrodipicolinate + H2O (R10147, EC 4.3.3.7). Catalysed by 4-hydroxy-tetrahydrodipicolinate synthase: CG447_01315.
(4) (2S,4S)-4-Hydroxy-2,3,4,5-tetrahydrodipicolinate <=> 2,3,4,5-Tetrahydrodipicolinate. 2,3,4,5-Tetrahydrodipicolinate + NAD+ + H2O <=> (2S,4S)-4-Hydroxy-2,3,4,5-tetrahydrodipicolinate + NADH + H+ (R04198, EC 1.17.1.8). Catalysed by 4-hydroxy-tetrahydrodipicolinate reductase: CG447_01320. Alternatively: 2,3,4,5-Tetrahydrodipicolinate + NADP+ + H2O <=> (2S,4S)-4-Hydroxy-2,3,4,5-tetrahydrodipicolinate + NADPH + H+ (R04199, EC 1.17.1.8). Catalysed by 4-hydroxy-tetrahydrodipicolinate reductase: CG447_01320.
(5) 2,3,4,5-Tetrahydrodipicolinate <=> LL-2,6-Diaminoheptanedioate. LL-2,6-Diaminoheptanedioate + 2-Oxoglutarate <=> 2,3,4,5-Tetrahydrodipicolinate + L-Glutamate + H2O (R07613, EC 2.6.1.83). Catalysed by LL-diaminopimelate aminotransferase: CG447_03590.
(6) LL-2,6-Diaminoheptanedioate <=> meso-2,6-Diaminoheptanedioate (R02735, EC 5.1.1.7). Catalysed by diaminopimelate epimerase: CG447_03585.
(7) meso-2,6-Diaminoheptanedioate <=> L-Lysine. meso-2,6-Diaminoheptanedioate <=> L-Lysine + CO2 (R00451, EC 4.1.1.20). Catalysed by diaminopimelate decarboxylase: CG447_02690.

[Threonine biosynthesis, aspartate => homoserine => threonine (module M00018, complete in this genome)]
(1) L-Aspartate <=> 4-Phospho-L-aspartate. Reaction R00480 (CG447_02560), as in step 1 of module M00527.
(2) 4-Phospho-L-aspartate <=> L-Aspartate 4-semialdehyde. Reaction R02291 (asd), as in step 2 of module M00527.
(3) L-Aspartate 4-semialdehyde <=> L-Homoserine. L-Homoserine + NAD+ <=> L-Aspartate 4-semialdehyde + NADH + H+ (R01773, EC 1.1.1.3). Catalysed by homoserine dehydrogenase: CG447_02570. Alternatively: L-Homoserine + NADP+ <=> L-Aspartate 4-semialdehyde + NADPH + H+ (R01775, EC 1.1.1.3). Catalysed by homoserine dehydrogenase: CG447_02570.
(4) L-Homoserine <=> O-Phospho-L-homoserine. ATP + L-Homoserine <=> ADP + O-Phospho-L-homoserine (R01771, EC 2.7.1.39). Catalysed by homoserine kinase: CG447_02565.
(5) O-Phospho-L-homoserine <=> L-Threonine. O-Phospho-L-homoserine + H2O <=> L-Threonine + Orthophosphate (R01466, EC 4.2.3.1). Catalysed by threonine synthase: CG447_01035.

[Leucine biosynthesis, 2-oxoisovalerate => 2-oxoisocaproate (module M00432, complete in this genome)]
(1) 3-Methyl-2-oxobutanoic acid + Acetyl-CoA <=> alpha-Isopropylmalate. alpha-Isopropylmalate + CoA <=> Acetyl-CoA + 3-Methyl-2-oxobutanoic acid + H2O (R01213, EC 2.3.3.13). Catalysed by 2-isopropylmalate synthase: CG447_12445.
(2) alpha-Isopropylmalate <=> (2R,3S)-3-Isopropylmalate. alpha-Isopropylmalate <=> 2-Isopropylmaleate + H2O (R03968, EC 4.2.1.33). Catalysed by 3-isopropylmalate/(R)-2-methylmalate dehydratase large subunit: leuC (CG447_12450); 3-isopropylmalate/(R)-2-methylmalate dehydratase small subunit: leuD (CG447_12455). Then: (2R,3S)-3-Isopropylmalate <=> 2-Isopropylmaleate + H2O (R04001, EC 4.2.1.33). Catalysed by 3-isopropylmalate/(R)-2-methylmalate dehydratase large subunit: leuC; 3-isopropylmalate/(R)-2-methylmalate dehydratase small subunit: leuD.
(3) (2R,3S)-3-Isopropylmalate => 4-Methyl-2-oxopentanoate. (2R,3S)-3-Isopropylmalate + NAD+ <=> (2S)-2-Isopropyl-3-oxosuccinate + NADH + H+ (R04426, EC 1.1.1.85). Catalysed by 3-isopropylmalate dehydrogenase: leuB (CG447_12460). Then: 4-Methyl-2-oxopentanoate + CO2 <=> (2S)-2-Isopropyl-3-oxosuccinate (R01652). Non-enzymatic.

[dTDP-L-Rha biosynthesis, Glc-1P => dTDP-L-Rha (module M00793, complete in this genome)]
(1) D-Glucose 1-phosphate <=> dTDP-glucose. dTTP + D-Glucose 1-phosphate <=> Diphosphate + dTDP-glucose (R02328, EC 2.7.7.24). Catalysed by glucose-1-phosphate thymidylyltransferase: rfbA (CG447_05940).
(2) dTDP-glucose <=> dTDP-4-oxo-6-deoxy-D-glucose. dTDP-glucose <=> dTDP-4-oxo-6-deoxy-D-glucose + H2O (R06513, EC 4.2.1.46). Catalysed by dTDP-glucose 4,6-dehydratase: rfbB (CG447_05930).
(3) dTDP-4-oxo-6-deoxy-D-glucose <=> dTDP-4-dehydro-beta-L-rhamnose (R06514, EC 5.1.3.13). Catalysed by dTDP-4-dehydrorhamnose 3,5-epimerase: rfbC (CG447_10875).
(4) dTDP-4-dehydro-beta-L-rhamnose <=> dTDP-L-rhamnose. dTDP-L-rhamnose + NADP+ <=> dTDP-4-dehydro-beta-L-rhamnose + NADPH + H+ (R02777, EC 1.1.1.133). Catalysed by dTDP-4-dehydrorhamnose reductase: CG447_00840, rfbD (CG447_05935).

[Cysteine biosynthesis, serine => cysteine (module M00021, complete in this genome)]
(1) L-Serine <=> O-Acetyl-L-serine. L-Serine + Acetyl-CoA <=> O-Acetyl-L-serine + CoA (R00586, EC 2.3.1.30). Catalysed by serine O-acetyltransferase: cysE (CG447_06145).
(2) O-Acetyl-L-serine + Hydrogen sulfide <=> L-Cysteine. O-Acetyl-L-serine + Hydrogen sulfide <=> L-Cysteine + Acetate (R00897, EC 2.5.1.47). Catalysed by cysteine synthase: cysK (CG447_06020), CG447_12025.

[C5 isoprenoid biosynthesis, non-mevalonate pathway (module M00096, partly present)]
(1) D-Glyceraldehyde 3-phosphate + Pyruvate <=> 1-Deoxy-D-xylulose 5-phosphate. Pyruvate + D-Glyceraldehyde 3-phosphate <=> 1-Deoxy-D-xylulose 5-phosphate + CO2 (R05636, EC 2.2.1.7). Catalysed by 1-deoxy-D-xylulose-5-phosphate synthase: dxs (CG447_01360).
(2) 1-Deoxy-D-xylulose 5-phosphate <=> 2-C-Methyl-D-erythritol 4-phosphate. 2-C-Methyl-D-erythritol 4-phosphate + NADP+ <=> 1-Deoxy-D-xylulose 5-phosphate + NADPH + H+ (R05688, EC 1.1.1.267). Catalysed by 1-deoxy-D-xylulose-5-phosphate reductoisomerase: CG447_02640.
(3) 2-C-Methyl-D-erythritol 4-phosphate <=> 4-(Cytidine 5'-diphospho)-2-C-methyl-D-erythritol. 2-C-Methyl-D-erythritol 4-phosphate + CTP <=> 4-(Cytidine 5'-diphospho)-2-C-methyl-D-erythritol + Diphosphate (R05633, EC 2.7.7.60). Catalysed by 2-C-methyl-D-erythritol 4-phosphate cytidylyltransferase / 2-C-methyl-D-erythritol 2,4-cyclodiphosphate synthase: CG447_03965.
(4) 4-(Cytidine 5'-diphospho)-2-C-methyl-D-erythritol <=> 2-Phospho-4-(cytidine 5'-diphospho)-2-C-methyl-D-erythritol. 4-(Cytidine 5'-diphospho)-2-C-methyl-D-erythritol + ATP <=> 2-Phospho-4-(cytidine 5'-diphospho)-2-C-methyl-D-erythritol + ADP (R05634, EC 2.7.1.148). Catalysed by 4-diphosphocytidyl-2-C-methyl-D-erythritol kinase: ispE (CG447_05300).
(5) 2-Phospho-4-(cytidine 5'-diphospho)-2-C-methyl-D-erythritol <=> 2-C-Methyl-D-erythritol 2,4-cyclodiphosphate. 2-Phospho-4-(cytidine 5'-diphospho)-2-C-methyl-D-erythritol <=> 2-C-Methyl-D-erythritol 2,4-cyclodiphosphate + CMP (R05637, EC 4.6.1.12). Catalysed by 2-C-methyl-D-erythritol 4-phosphate cytidylyltransferase / 2-C-methyl-D-erythritol 2,4-cyclodiphosphate synthase: CG447_03965.
(6) 2-C-Methyl-D-erythritol 2,4-cyclodiphosphate <=> 1-Hydroxy-2-methyl-2-butenyl 4-diphosphate. 2-C-Methyl-D-erythritol 2,4-cyclodiphosphate + 2 Reduced ferredoxin <=> 1-Hydroxy-2-methyl-2-butenyl 4-diphosphate + H2O + 2 Oxidized ferredoxin (R08689, EC 1.17.7.1). Catalysed by (E)-4-hydroxy-3-methylbut-2-enyl-diphosphate synthase: CG447_02630. Alternatively: 1-Hydroxy-2-methyl-2-butenyl 4-diphosphate + H2O + Oxidized flavodoxin <=> 2-C-Methyl-D-erythritol 2,4-cyclodiphosphate + Reduced flavodoxin (R10859, EC 1.17.7.3). Catalysed by (E)-4-hydroxy-3-methylbut-2-enyl-diphosphate synthase: CG447_02630.
(7) 1-Hydroxy-2-methyl-2-butenyl 4-diphosphate <=> Isopentenyl diphosphate. 1-Hydroxy-2-methyl-2-butenyl 4-diphosphate + 2 Reduced ferredoxin + 2 H+ <=> Isopentenyl diphosphate + 2 Oxidized ferredoxin + H2O (R05884, EC 1.17.7.4). Catalysed by 4-hydroxy-3-methylbut-2-en-1-yl diphosphate reductase: ispH (CG447_06190).
(8) Isopentenyl diphosphate <=> Dimethylallyl diphosphate. Reaction R01123. No gene is listed for this step.

[Shikimate pathway, phosphoenolpyruvate + erythrose-4P => chorismate (module M00022, partly present)]
(1) Phosphoenolpyruvate + D-Erythrose 4-phosphate <=> 2-Dehydro-3-deoxy-D-arabino-heptonate 7-phosphate. Phosphoenolpyruvate + D-Erythrose 4-phosphate + H2O <=> 2-Dehydro-3-deoxy-D-arabino-heptonate 7-phosphate + Orthophosphate (R01826, EC 2.5.1.54). Catalysed by 3-deoxy-7-phosphoheptulonate synthase: aroF (CG447_03750), aroF (CG447_07950).
(2) 2-Dehydro-3-deoxy-D-arabino-heptonate 7-phosphate <=> 3-Dehydroquinate. 2-Dehydro-3-deoxy-D-arabino-heptonate 7-phosphate <=> 3-Dehydroquinate + Orthophosphate (R03083, EC 4.2.3.4). Catalysed by 3-dehydroquinate synthase: aroB (CG447_07970).
(3) 3-Dehydroquinate <=> 3-Dehydroshikimate. 3-Dehydroquinate <=> 3-Dehydroshikimate + H2O (R03084, EC 4.2.1.10). Catalysed by 3-dehydroquinate dehydratase I: aroD (CG447_07800); 3-dehydroquinate dehydratase II: CG447_07955.
(4) 3-Dehydroshikimate <=> Shikimate. Reaction R02413. No gene is listed for this step.
(5) Shikimate <=> Shikimate 3-phosphate. Reaction R02412. No gene is listed for this step.
(6) Shikimate 3-phosphate <=> 5-O-(1-Carboxyvinyl)-3-phosphoshikimate. Phosphoenolpyruvate + Shikimate 3-phosphate <=> Orthophosphate + 5-O-(1-Carboxyvinyl)-3-phosphoshikimate (R03460, EC 2.5.1.19). Catalysed by 3-phosphoshikimate 1-carboxyvinyltransferase: aroA (CG447_07945).
(7) 5-O-(1-Carboxyvinyl)-3-phosphoshikimate <=> Chorismate. 5-O-(1-Carboxyvinyl)-3-phosphoshikimate <=> Chorismate + Orthophosphate (R01714, EC 4.2.3.5). Catalysed by chorismate synthase: CG447_07965.

[Ornithine-ammonia cycle (module M00978, partly present)]
(1) Ammonia <=> L-Glutamine. ATP + L-Glutamate + Ammonia <=> ADP + Orthophosphate + L-Glutamine (R00253, EC 6.3.1.2). Catalysed by glutamine synthetase: CG447_00620, CG447_00625.
(2) L-Glutamine <=> Carbamoyl phosphate. 2 ATP + L-Glutamine + HCO3- + H2O <=> 2 ADP + Orthophosphate + L-Glutamate + Carbamoyl phosphate (R00575, EC 6.3.5.5). Catalysed by carbamoyl-phosphate synthase large subunit: CG447_06110; carbamoyl-phosphate synthase small subunit: CG447_06115.
(3) Carbamoyl phosphate <=> L-Citrulline. Carbamoyl phosphate + L-Ornithine <=> Orthophosphate + L-Citrulline (R01398, EC 2.1.3.3). Catalysed by ornithine carbamoyltransferase: argF (CG447_06265), argF (CG447_08595).
(4) L-Citrulline <=> N-(L-Arginino)succinate. ATP + L-Citrulline + L-Aspartate <=> AMP + Diphosphate + N-(L-Arginino)succinate (R01954, EC 6.3.4.5). Catalysed by argininosuccinate synthase: CG447_08625.
(5) N-(L-Arginino)succinate <=> L-Arginine. N-(L-Arginino)succinate <=> Fumarate + L-Arginine (R01086, EC 4.3.2.1). Catalysed by argininosuccinate lyase: argH (CG447_08620).
(6) L-Arginine <=> CO2 + Ammonia. Reaction R13308. No gene is listed for this step.

[Phenylalanine biosynthesis, chorismate => phenylpyruvate => phenylalanine (module M00024, partly present)]
(1) Chorismate <=> Prephenate (R01715, EC 5.4.99.5). Catalysed by chorismate mutase: CG447_02575; chorismate mutase / prephenate dehydratase: CG447_07975.
(2) Prephenate <=> Phenylpyruvate. Prephenate <=> Phenylpyruvate + H2O + CO2 (R01373, EC 4.2.1.51). Catalysed by chorismate mutase / prephenate dehydratase: CG447_07975.
(3) Phenylpyruvate <=> L-Phenylalanine. L-Phenylalanine + 2-Oxoglutarate <=> Phenylpyruvate + L-Glutamate (R00694, EC 2.6.1.1, 2.6.1.9). Catalysed by histidinol-phosphate aminotransferase: CG447_06750; aspartate aminotransferase: CG447_07695.

[C10-C20 isoprenoid biosynthesis, bacteria (module M00364, partly present)]
(1) Dimethylallyl diphosphate + Isopentenyl diphosphate <=> Geranyl diphosphate. Dimethylallyl diphosphate + Isopentenyl diphosphate <=> Diphosphate + Geranyl diphosphate (R01658, EC 2.5.1.1). Catalysed by geranylgeranyl diphosphate synthase, type II: CG447_01370.
(2) Geranyl diphosphate + Isopentenyl diphosphate <=> trans,trans-Farnesyl diphosphate. Geranyl diphosphate + Isopentenyl diphosphate <=> Diphosphate + trans,trans-Farnesyl diphosphate (R02003, EC 2.5.1.10). Catalysed by geranylgeranyl diphosphate synthase, type II: CG447_01370.
(3) trans,trans-Farnesyl diphosphate + Isopentenyl diphosphate <=> Geranylgeranyl diphosphate. trans,trans-Farnesyl diphosphate + Isopentenyl diphosphate <=> Diphosphate + Geranylgeranyl diphosphate (R02061, EC 2.5.1.29). Catalysed by geranylgeranyl diphosphate synthase, type II: CG447_01370.

[Trehalose biosynthesis, D-glucose-1P => trehalose (module M00565, partly present)]
(1) D-Glucose 1-phosphate <=> ADP-glucose. ATP + D-Glucose 1-phosphate <=> Diphosphate + ADP-glucose (R00948, EC 2.7.7.27). Catalysed by glucose-1-phosphate adenylyltransferase: glgD (CG447_07870), CG447_07875.
(2) ADP-glucose <=> Amylose. ADP-glucose + Amylose <=> ADP + Amylose (R02421, EC 2.4.1.21). Catalysed by starch synthase: CG447_07865.
(3) Amylose <=> Starch (R02110, EC 2.4.1.18). Catalysed by 1,4-alpha-glucan branching enzyme: CG447_04585, CG447_07880.
(4) Starch <=> Maltodextrin. Reaction R11261. No gene is listed for this step.
(5) Maltodextrin <=> 1-alpha-D-[(1->4)-alpha-D-Glucosyl](n-1)-alpha-D-glucopyranoside. Reaction R01824. No gene is listed for this step.
(6) 1-alpha-D-[(1->4)-alpha-D-Glucosyl](n-1)-alpha-D-glucopyranoside <=> alpha,alpha-Trehalose. Reaction R11256. No gene is listed for this step.

[Further reactions]
  Acetyl-CoA <=> Acetoacetyl-CoA. 2 Acetyl-CoA <=> CoA + Acetoacetyl-CoA (R00238, EC 2.3.1.9). Catalysed by acetyl-CoA C-acetyltransferase: CG447_01810.
  L-Glutamate <=> L-Glutamyl-tRNA(Glu). tRNA(Glu) + L-Glutamate + ATP <=> L-Glutamyl-tRNA(Glu) + Diphosphate + AMP (R05578, EC 6.1.1.17). Catalysed by glutamyl-tRNA synthetase: gluQ (CG447_09080).
  2-Phosphoglycolate <=> Glycolate. 2-Phosphoglycolate + H2O <=> Glycolate + Orthophosphate (R01334, EC 3.1.3.18). Catalysed by phosphoglycolate phosphatase: CG447_01465, CG447_09030.
  Hydroxypyruvate <=> D-Glycerate. D-Glycerate + NAD+ <=> Hydroxypyruvate + NADH + H+ (R01388, EC 1.1.1.29). Catalysed by glycerate dehydrogenase: CG447_03610.
  Riboflavin <=> FMN. ATP + Riboflavin <=> ADP + FMN (R00549, EC 2.7.1.26). Catalysed by riboflavin kinase / FMN adenylyltransferase: ribF (CG447_04465).
  FMN <=> FAD. ATP + FMN <=> Diphosphate + FAD (R00161, EC 2.7.7.2). Catalysed by riboflavin kinase / FMN adenylyltransferase: ribF.
  Anthraniloyl-CoA <=> 2-Methylquinolin-4-ol. Anthraniloyl-CoA + 2 Malonyl-CoA <=> 2-Methylquinolin-4-ol + 3 CO2 + 3 CoA (R12049, EC 2.3.1.-). Catalysed by acyl carrier protein: acpP (CG447_03580), acpP (CG447_11220), CG447_11940.
  L-Methionine <=> S-Adenosyl-L-methionine. Orthophosphate + Diphosphate + S-Adenosyl-L-methionine <=> ATP + L-Methionine + H2O (R00177, EC 2.5.1.6). Catalysed by S-adenosylmethionine synthetase: CG447_06175.
  Acetyl-CoA + Oxaloacetate <=> Citrate. Citrate + CoA <=> Acetyl-CoA + H2O + Oxaloacetate (R00351, EC 2.3.3.5). Catalysed by 2-methylcitrate synthase: CG447_13010.
  2-Dehydropantoate <=> (R)-Pantoate. (R)-Pantoate + NADP+ <=> 2-Dehydropantoate + NADPH + H+ (R02472, EC 1.1.1.169). Catalysed by 2-dehydropantoate 2-reductase: CG447_01145, CG447_02900.
  L-Arogenate <=> L-Phenylalanine. L-Arogenate <=> L-Phenylalanine + H2O + CO2 (R00691, EC 4.2.1.51). Catalysed by chorismate mutase / prephenate dehydratase: CG447_07975.
  trans,trans-Farnesyl diphosphate <=> di-trans,poly-cis-Undecaprenyl diphosphate. trans,trans-Farnesyl diphosphate + 8 Isopentenyl diphosphate <=> di-trans,poly-cis-Undecaprenyl diphosphate + 8 Diphosphate (R06447, EC 2.5.1.31). Catalysed by undecaprenyl diphosphate synthase: uppS (CG447_02650).
  Acyl-carrier protein + Malonyl-CoA <=> Malonyl-[acyl-carrier protein]. Malonyl-CoA + Acyl-carrier protein <=> CoA + Malonyl-[acyl-carrier protein] (R01626, EC 2.3.1.39). Catalysed by [acyl-carrier-protein] S-malonyltransferase: CG447_11250.
  Acetyl-CoA <=> Malonyl-CoA. ATP + Acetyl-CoA + HCO3- <=> ADP + Orthophosphate + Malonyl-CoA (R00742, EC 6.4.1.2). Catalysed by acetyl-CoA carboxylase carboxyl transferase subunit alpha: CG447_11230; acetyl-CoA carboxylase carboxyl transferase subunit beta: CG447_11225.
  cis-beta-D-Glucosyl-2-hydroxycinnamate <=> cis-2-Hydroxycinnamate. cis-beta-D-Glucosyl-2-hydroxycinnamate + H2O <=> cis-2-Hydroxycinnamate + D-Glucose (R04998, EC 3.2.1.21). Catalysed by beta-glucosidase: CG447_02085, CG447_08580.
  Malonyl-CoA <=> Dodecanoyl-[acyl-carrier protein]. Malonyl-CoA + Acetyl-CoA <=> Dodecanoyl-[acyl-carrier protein] (R11671). Catalysed by 3-oxoacyl-[acyl-carrier protein] reductase: CG447_07725, fabG (CG447_11255); [acyl-carrier-protein] S-malonyltransferase: CG447_11250.
  L-Aspartate <=> Oxaloacetate. L-Aspartate + 2-Oxoglutarate <=> Oxaloacetate + L-Glutamate (R00355, EC 2.6.1.1). Catalysed by aspartate aminotransferase: CG447_07695.
  Oxaloacetate <=> Phosphoenolpyruvate. ATP + Oxaloacetate <=> ADP + Phosphoenolpyruvate + CO2 (R00341, EC 4.1.1.49). Catalysed by phosphoenolpyruvate carboxykinase (ATP): pckA (CG447_09315).
  Pyruvate <=> Phosphoenolpyruvate. ATP + Pyruvate <=> ADP + Phosphoenolpyruvate (R00200, EC 2.7.1.40). Catalysed by pyruvate kinase: pyk (CG447_13140).
